# Riboflavin metabolism - Jeotgalibaca sp. MA1X17-3
KEGG pathway jem00740
Organism: Jeotgalibaca sp. MA1X17-3 (Prokaryotes > Bacteria > Bacilli > Jeotgalibaca)
Derived from the reference map by orthology, which does not show that the pathway is active here.
Class: Metabolism > Metabolism of cofactors and vitamins

Reactions
* Riboflavin => FMN. ATP + Riboflavin <=> ADP + FMN (R00549, EC 2.7.1.26). Catalysed by riboflavin kinase / FMN adenylyltransferase: ribF (LZ578_07195).
* FMN => FAD. ATP + FMN <=> Diphosphate + FAD (R00161, EC 2.7.7.2). Catalysed by riboflavin kinase / FMN adenylyltransferase: ribF.
* Dimethylallyl diphosphate => Dimethylallyl phosphate. Dimethylallyl diphosphate + H2O <=> Dimethylallyl phosphate + Orthophosphate (R12896, EC 3.6.1.-). Catalysed by ADP-ribose diphosphatase: LZ578_08890.
